AGORA2 Escherichia coli KTE213: Drug metabolism
Organism: Escherichia coli KTE213
185 reactions and 4 genes.

1. 1-hydroxy S-ibuprofen beta-glucuronidase (1HIBUP_S_GLCAASE)
   1-hydroxy S-ibuprofen-glucuronide + H2O => 1-hydroxy S-ibuprofen + D-glucuronate + H+  (cytosol)
   Genes: 1181759.3.1175_56.peg

2. 1-OH-midazolam-glucuronide beta-glucuronidase (1HMDGLUC_GLCAASE)
   1-OH-midazolam-glucuronide + H2O => 1-OH-midazolam + D-glucuronate  (cytosol)
   Genes: 1181759.3.1175_56.peg

3. 2-hydroxy-atorvastatin-acyl-glucuronide beta-glucuronidase (2HATVACIDGLUC_GLCAASE)
   2-hydroxy-atorvastatin-acyl-glucuronide + H2O => 2-hydroxy-atorvastatin-acid / ortho-hydroxy-atorvastatin acid + D-glucuronate + H+  (cytosol)
   Genes: 1181759.3.1175_56.peg

4. 2-hydroxy-atorvastatin-lactone-glucuronide beta-glucuronidase (2HATVLACGLUC_GLCAASE)
   2-hydroxy-atorvastatin-lactone-glucuronide + H2O => 2-hydroxy-atorvastatin-lactone / ortho-hydroxy-atorvastatin lactone + D-glucuronate  (cytosol)
   Genes: 1181759.3.1175_56.peg

5. 2-hydroxy-S-ibuprofen beta-glucuronidase (2HIBUP_S_GLCAASE)
   2-hydroxy S-ibuprofen-glucuronide + H2O => 2-hydroxy-S-ibuprofen + D-glucuronate + H+  (cytosol)
   Genes: 1181759.3.1175_56.peg

6. 2-Hydroxy Carbamazepine Glucuronide beta-glucuronidase (2OH_CBZ_GLC_GLCAASE)
   2-Hydroxy Carbamazepine Glucuronide + H2O => 2-Hydroxycarbamazepine + D-glucuronate  (cytosol)
   Genes: 1181759.3.1175_56.peg

7. 2-Hydroxymetronidazole Glucuronide beta-glucuronidase (2OH_MTZ_GLC_GLCAASE)
   2-Hydroxymetronidazole Glucuronide + H2O => 2-Hydroxymetronidazole + D-glucuronate  (cytosol)
   Genes: 1181759.3.1175_56.peg

8. 3-hydroxy S-ibuprofen beta-glucuronidase (3HIBUP_S_GLCAASE)
   3-hydroxy S-ibuprofen-glucuronide + H2O => 3-hydroxy S-ibuprofen + D-glucuronate + H+  (cytosol)
   Genes: 1181759.3.1175_56.peg

9. 3-Hydroxy Carbamazepine Glucuronide beta-glucuronidase (3OH_CBZ_GLC_GLCAASE)
   3-Hydroxy Carbamazepine Glucuronide + H2O => 3-Hydroxycarbamazepine + D-glucuronate  (cytosol)
   Genes: 1181759.3.1175_56.peg

10. 3-Hydroxydesloratadine Glucuronide beta-glucuronidase (3OH_DLOR_GLC_GLCAASE)
   3-Hydroxydesloratadine Glucuronide + H2O => 3-Hydroxydesloratadine + D-glucuronate  (cytosol)
   Genes: 1181759.3.1175_56.peg

11. 3-Hydroxy N-Desethylamiodarone Glucuronide (3-Hydroxy_MDEA_Glc) (M15) beta-glucuronidase (3OH_MDEA_GLC_GLCAASE)
   3-Hydroxy N-Desethylamiodarone Glucuronide (3-Hydroxy_MDEA_Glc) (M15) + H2O => 3-Hydroxy N-Desethylamiodarone (3-Hydroxy_MDEA) (M8) + D-glucuronate  (cytosol)
   Genes: 1181759.3.1175_56.peg

12. 3-Hydroxymorphinan O-Glucuronide beta-glucuronidase (3OH_MXN_GLC_GLCAASE)
   3-Hydroxymorphinan O-Glucuronide + H2O => 3-Hydroxymorphinan + D-glucuronate  (cytosol)
   Genes: 1181759.3.1175_56.peg

13. 4-Dehydroxytempol 1-O-Glucuronide beta-glucuronidase (4DH_TPNO_1GLC_GLCAASE)
   4-Dehydroxytempol 1-O-Glucuronide + H2O => 4-Dehydroxytempol + D-glucuronate + H+  (cytosol)
   Genes: 1181759.3.1175_56.peg

14. 4-OH-midazolam-glucuronide beta-glucuronidase (4HMDGLUC_GLCAASE)
   4-OH-midazolam-glucuronide + H2O => 4-OH-midazolam + D-glucuronate  (cytosol)
   Genes: 1181759.3.1175_56.peg

15. 4-Hydroxydiclofenac Glucuronide beta-glucuronidase (4OH_DCF_GLC_GLCAASE)
   4-Hydroxydiclofenac Glucuronide + H2O => 4-Hydroxydiclofenac + D-glucuronate + H+  (cytosol)
   Genes: 1181759.3.1175_56.peg

16. 4-Hydroxybenzyl Ketoprofen Glucuronide beta-glucuronidase (4OH_KP_GLC_GLCAASE)
   4-Hydroxybenzyl Ketoprofen Glucuronide + H2O => 4-Hydroxybenzyl Ketoprofen + D-glucuronate + H+  (cytosol)
   Genes: 1181759.3.1175_56.peg

17. 4-Hydroxy Levamisole Glucuronide beta-glucuronidase (4OH_LEVOLE_GLC_GLCAASE)
   4-Hydroxy Levamisole Glucuronide + H2O => 4-Hydroxy Levamisole (M1) + D-glucuronate  (cytosol)
   Genes: 1181759.3.1175_56.peg

18. 4-Hydroxymethamphetamine Glucuronide beta-glucuronidase (4OH_METH_GLC_GLCAASE)
   4-Hydroxymethamphetamine Glucuronide + H2O => 4-Hydroxymethamphetamine + D-glucuronate + H+  (cytosol)
   Genes: 1181759.3.1175_56.peg

19. 4-Hydroxypropranolol Glucuronide beta-glucuronidase (4OH_PROPL_GLC_GLCAASE)
   4-Hydroxypropranolol Glucuronide + H2O => 4-Hydroxypropanolol + D-glucuronate  (cytosol)
   Genes: 1181759.3.1175_56.peg

20. 4-Hydroxy Triazolam Glucuronide beta-glucuronidase (4OH_TRZ_GLC_GLCAASE)
   4-Hydroxy Triazolam Glucuronide + H2O => 4-Hydroxytriazolam + D-glucuronate  (cytosol)
   Genes: 1181759.3.1175_56.peg

21. 4-Hydroxyvoriconazole Glucuronide beta-glucuronidase (4OH_VCZ_GLC_GLCAASE)
   4-Hydroxyvoriconazole Glucuronide + H2O => 4-Hydroxyvoriconazole + D-glucuronate + H+  (cytosol)
   Genes: 1181759.3.1175_56.peg

22. Dihydrouracil Dehydrogenase (NADP) (5,6-dihydro-fluorouracil) (56DFURADH)
   5,6-Dihydro-5-fluorouracil + NADP+ <=> 5-Fluorouracil + H+ + NADPH  (cytosol)
   Genes: 1181759.3.1792_36.peg

23. 5-hydroxy-fluvastatin-glucuronide beta-glucuronidase (5OHFVSGLU_GLCAASE)
   5-hydroxy-fluvastatin-glucuronide + H2O => 5-hydroxy-fluvastatin + D-glucuronate  (cytosol)
   Genes: 1181759.3.1175_56.peg

24. 5-Hydroxy-Sulfapyridine-O-Glucuronide beta-glucuronidase (5OH_SULFP_GLC_GLCAASE)
   5-Hydroxy-Sulfapyridine-O-Glucuronide + H2O => 5-Hydroxy-Sulfapyridine + D-glucuronate + H+  (cytosol)
   Genes: 1181759.3.1175_56.peg

25. 6-beta-OH-gliclazide-glucuronide beta-glucuronidase (6BHGLZGLC_GLCAASE)
   6-beta-OH-gliclazide-glucuronide + H2O => 6-beta-OH-gliclazide + D-glucuronate  (cytosol)
   Genes: 1181759.3.1175_56.peg

26. 6-hydroxy-fluvastatin-glucuronide beta-glucuronidase (6OHFVSGLU_GLCAASE)
   6-hydroxy-fluvastatin-glucuronide + H2O => 6-hydroxy-fluvastatin + D-glucuronate  (cytosol)
   Genes: 1181759.3.1175_56.peg

27. 7-beta-OH-gliclazide beta-glucuronidase (7BHGLZ_GLCAASE)
   7-beta-OH-gliclazide-glucuronide + H2O => 7-beta-OH-gliclazide + D-glucuronate  (cytosol)
   Genes: 1181759.3.1175_56.peg

28. 7-hydroxy-Efavirenz Glucuronide beta-glucuronidase (7OH_EFV_GLC_GLCAASE)
   7-hydroxy-Efavirenz Glucuronide + H2O => 7-hydroxy-Efavirenz + D-glucuronate + H+  (cytosol)
   Genes: 1181759.3.1175_56.peg

29. 8 14-Dihydroxyefavirenz Glucuronide beta-glucuronidase (814DIOH_EFV_GLC_GLCAASE)
   8,14-Dihydroxyefavirenz Glucuronide + H2O => 8,14-Dihydroxyefavirenz + D-glucuronate + H+  (cytosol)
   Genes: 1181759.3.1175_56.peg

30. 8-hydroxy-Efavirenz Glucuronide beta-glucuronidase (8OH_EFV_GLC_GLCAASE)
   8-hydroxy-Efavirenz Glucuronide + H2O => 8-hydroxy-Efavirenz + D-glucuronate + H+  (cytosol)
   Genes: 1181759.3.1175_56.peg

31. 5-aminosalicylic acid acetylation (AC5ASAc)
   5-Aminosalicylic Acid (Mesalamine) + Acetyl-CoA => N-Acetyl-5-Aminosalicylic Acid + CoA  (cytosol)
   Genes: 1181759.3.1043_48.peg

32. Acetaminophen glucuronide beta-glucuronidase (ACMPGLU_GLCAASE)
   Acetaminophen glucuronide + H2O => acetaminophen/ paracetamol + D-glucuronate  (cytosol)
   Genes: 1181759.3.1175_56.peg

33. Acetaminophen Glucuronide beta-glucuronidase (ACMP_GLC_GLCAASE)
   Acetaminophen Glucuronide + H2O => acetaminophen/ paracetamol + D-glucuronate  (cytosol)
   Genes: 1181759.3.1175_56.peg

34. Acetyl 4-Aminobenzoylglycine Glucuronide beta-glucuronidase (AC_AMN_B_GLY_GLC_GLCAASE)
   Acetyl 4-Aminobenzoylglycine Glucuronide + H2O => Acetyl 4-Aminobenzoylglycine + D-glucuronate  (cytosol)
   Genes: 1181759.3.1175_56.peg

35. Glycerone Phosphate Phosphohydrolase (Fostamatinib), periplasmatic (ALKP_R788epp)
   O2 [periplasm] + R788 (Fostamatinib) [periplasm] => CO2 [periplasm] + H+ [cytosol] + phosphate [cytosol] + R406 [periplasm]

36. 4-Hydroxyalprazolam Glucuronide beta-glucuronidase (ALPZ_4OH_GLC_GLCAASE)
   4-Hydroxyalprazolam Glucuronide + H2O => 4-Hydroxyalprazolam + D-glucuronate  (cytosol)
   Genes: 1181759.3.1175_56.peg

37. Alpha-Hydroxyalprazolam Glucuronide beta-glucuronidase (ALPZ_AOH_GLC_GLCAASE)
   Alpha-Hydroxyalprazolam Glucuronide + H2O => Alpha-Hydroxyalprazolam + D-glucuronate  (cytosol)
   Genes: 1181759.3.1175_56.peg

38. Desmethylalfentanil Glucuronide (AM14 Glucuronide) beta-glucuronidase (AM14_GLC_GLCAASE)
   Desmethylalfentanil Glucuronide (AM14 Glucuronide) + H2O => Desmethylalfentanil (AM14) + D-glucuronate + H+  (cytosol)
   Genes: 1181759.3.1175_56.peg

39. AM1c-glucuronide (cyclosporine) beta-glucuronidase (AM1CGLC_GLCAASE)
   AM1c-glucuronide (cyclosporine) + H2O => AM1c (cyclosporine) + D-glucuronate  (cytosol)
   Genes: 1181759.3.1175_56.peg

40. N-(4-Hydroxyphenyl)Propanamide Glucuronide (AM5 Glucuronide) beta-glucuronidase (AM5_GLC_GLCAASE)
   N-(4-Hydroxyphenyl)Propanamide Glucuronide (AM5 Glucuronide) + H2O => N-(4-Hydroxyphenyl)Propanamide (AM5) + D-glucuronate + H+  (cytosol)
   Genes: 1181759.3.1175_56.peg

41. Desmethylnoralfentanil Glucuronide (AM6 Glucuronide) beta-glucuronidase (AM6_GLC_GLCAASE)
   Desmethylnoralfentanil Glucuronide (AM6 Glucuronide) + H2O => Desmethylnoralfentanil (AM6) + D-glucuronate + H+  (cytosol)
   Genes: 1181759.3.1175_56.peg

42. Carboxylamiodarone Glucuronide (M19) beta-glucuronidase (AMIO_C_GLC_GLCAASE)
   Carboxylamiodarone Glucuronide (M19) + H2O => Carboxylamiodarone (M12) + D-glucuronate + H+  (cytosol)
   Genes: 1181759.3.1175_56.peg

43. Amiodarone Glucuronide (M16) beta-glucuronidase (AMIO_GLC_GLCAASE)
   Amiodarone Glucuronide (M16) + H2O => Amiodarone + D-glucuronate + H+  (cytosol)
   Genes: 1181759.3.1175_56.peg

44. Amantadine M6 Glucuronide beta-glucuronidase (AMNTD_M6_GLC_GLCAASE)
   Amantadine M6 Glucuronide + H2O => Oxidation Product Of M3 M6 + D-glucuronate  (cytosol)
   Genes: 1181759.3.1175_56.peg

45. 4-Aminobenzoylglycine Glucuronide beta-glucuronidase (AMN_B_GLY_GLC_GLCAASE)
   4-Aminobenzoylglycine Glucuronide + H2O => 4-Aminobenzoylglycine + D-glucuronate  (cytosol)
   Genes: 1181759.3.1175_56.peg

46. atorvastatin-acyl-glucuronide / G2 beta-glucuronidase (ATVACYLGLUC_GLCAASE)
   atorvastatin-acyl-glucuronide / G2 => atorvastatin-lactone + D-glucuronate  (cytosol)
   Genes: 1181759.3.1175_56.peg

47. atorvastatin-ether-glucuronide -G1 beta-glucuronidase (ATVETHGLUC_GLCAASE)
   atorvastatin-ether-glucuronide -G1 + 2 H2O => atorvastatin-acid + 2 D-glucuronate  (cytosol)
   Genes: 1181759.3.1175_56.peg

48. atorvastatin-lactone-ether-glucuronide / G3 beta-glucuronidase (ATVLACGLUC_GLCAASE)
   atorvastatin-lactone-ether-glucuronide / G3 + H2O => atorvastatin-lactone + D-glucuronate  (cytosol)
   Genes: 1181759.3.1175_56.peg

49. Bis-(P-Hydroxy-Phenyl)-Pyridyl-2-Methane Glucuronide beta-glucuronidase (BHPM_GLC_GLCAASE)
   Bis-(P-Hydroxy-Phenyl)-Pyridyl-2-Methane Glucuronide + H2O => (Bis-(P-Hydroxyphenyl)-Pyridyl-2-Methane + D-glucuronate + H+  (cytosol)
   Genes: 1181759.3.1175_56.peg

50. BILR M10 beta-glucuronidase (BILR_M10_GLCAASE)
   BILR M10 + H2O => BILR 355 + D-glucuronate + H+  (cytosol)
   Genes: 1181759.3.1175_56.peg

51. BILR M12 beta-glucuronidase (BILR_M12_GLCAASE)
   BILR M12 + H2O => BILR M7 + D-glucuronate + H+  (cytosol)
   Genes: 1181759.3.1175_56.peg

52. BILR M15 beta-glucuronidase (BILR_M15_GLCAASE)
   BILR M15 + H2O => BILR M14 + D-glucuronate + H+  (cytosol)
   Genes: 1181759.3.1175_56.peg

53. BILR M16 beta-glucuronidase (BILR_M16_GLCAASE)
   BILR M16 + H2O => BILR 355 + D-glucuronate + H+  (cytosol)
   Genes: 1181759.3.1175_56.peg

54. Bosentan Glucuronide beta-glucuronidase (BSN_GLC_GLCAASE)
   Bosentan Glucuronide + H2O => Bosentan + D-glucuronate + H+  (cytosol)
   Genes: 1181759.3.1175_56.peg

55. Benzoic Acid Glucuronide beta-glucuronidase (BZ_GLC_GLCAASE)
   Benzoic Acid Glucuronide + H2O => benzoate + D-glucuronate + H+  (cytosol)
   Genes: 1181759.3.1175_56.peg

56. Chloramphenicol Microbiota nitroreduction, periplasmatic (CAP_NRepp)
   Chloramphenicol [periplasm] + H+ [cytosol] + NADPH [cytosol] <=> H2O [cytosol] + NADP+ [cytosol] + Nitrosochloramphenicol [periplasm]

57. S-carboxy ibuprofen beta-glucuronidase (CARIBUP_S_GLCAASE)
   S-carboxy ibuprofen glucuronide + H2O => S-carboxy ibuprofen + D-glucuronate + H+  (cytosol)
   Genes: 1181759.3.1175_56.peg

58. Carbamazepine Glucuronide beta-glucuronidase (CBZ_GLC_GLCAASE)
   Carbamazepine Glucuronide + H2O => Carbamazepine + D-glucuronate  (cytosol)
   Genes: 1181759.3.1175_56.peg

59. Cytochrome Cbb3 oxidase (Ubiquinol), periplasmatic (CCOuqpp)
   4 H+ [cytosol] + 0.5 O2 [cytosol] + Ubiquinol-8 [cytosol] => H2O [cytosol] + 4 H+ [periplasm] + Ubiquinone-8 [cytosol]

60. CD6168 Glucuronide beta-glucuronidase (CD6168_GLC_GLCAASE)
   CD6168 Glucuronide + H2O => CD6168 + D-glucuronate + 2 H+  (cytosol)
   Genes: 1181759.3.1175_56.peg

61. Chloramphenicol 3-Glucuronide beta-glucuronidase (CHLPHNCL_GLC_GLCAASE)
   Chloramphenicol 3-Glucuronide + H2O => Chloramphenicol + D-glucuronate  (cytosol)
   Genes: 1181759.3.1175_56.peg

62. Carboxycelecoxib Glucuronide beta-glucuronidase (CLCXB_C_GLC_GLCAASE)
   Carboxycelecoxib Glucuronide + H2O => Carboxycelecoxib + D-glucuronate + H+  (cytosol)
   Genes: 1181759.3.1175_56.peg

63. Celecoxib Glucuronide beta-glucuronidase (CLCXB_GLC_GLCAASE)
   Celecoxib Glucuronide + H2O => Celecoxib + D-glucuronate  (cytosol)
   Genes: 1181759.3.1175_56.peg

64. Clopidogrel Acyl-Beta-D-Glucuronide beta-glucuronidase (CLOBI_GLC_GLCAASE)
   Clopidogrel Acyl-Beta-D-Glucuronide + H2O => Clopidogrel Carboxylic Acid + D-glucuronate  (cytosol)
   Genes: 1181759.3.1175_56.peg

65. cerivastatin-M1-glucuronide beta-glucuronidase (CVM1GLUC_GLCAASE)
   cerivastatin-M1-glucuronide + H2O => cerivastatin-M1 + D-glucuronate  (cytosol)
   Genes: 1181759.3.1175_56.peg

66. cerivastatin-M23-glucuronide beta-glucuronidase (CVM23GLUC_GLCAASE)
   cerivastatin-M23-glucuronide + H2O => cerivastatin-M23 + D-glucuronate  (cytosol)
   Genes: 1181759.3.1175_56.peg

67. Clonazepam Microbiota nitroreduction, periplasmatic (CZP_NRepp)
   Clonazepam [periplasm] + 3 H+ [cytosol] + 3 NADPH [cytosol] <=> 7-Aminoclonazepam [periplasm] + 2 H2O [cytosol] + 3 NADP+ [cytosol]

68. Deaminated Amiodarone Glucuronide (M14) beta-glucuronidase (DAA_GLC_GLCAASE)
   Deaminated Amiodarone Glucuronide (M14) + H2O => Deaminated Amiodarone (M5) + D-glucuronate  (cytosol)
   Genes: 1181759.3.1175_56.peg

69. Diclofenac Acyl Glucuronide beta-glucuronidase (DCF_GLC_GLCAASE)
   Diclofenac Acyl Glucuronide + H2O => Diclofenac + D-glucuronate + H+  (cytosol)
   Genes: 1181759.3.1175_56.peg

70. Di-N-Desethylamiodarone Glucuronide Conjugate (DDEA_Glc) beta-glucuronidase (DDEA_GLC_GLCAASE)
   Di-N-Desethylamiodarone Glucuronide Conjugate (DDEA_Glc) + H2O => Di-N-Desethylamiodarone (DDEA) + D-glucuronate  (cytosol)
   Genes: 1181759.3.1175_56.peg

71. Desmethylastemozole Glucuronide beta-glucuronidase (DES_ASTZL_GLC_GLCAASE)
   Desmethylastemozole Glucuronide + H2O => Desmethylastemizole + D-glucuronate  (cytosol)
   Genes: 1181759.3.1175_56.peg

72. Digoxin 16-Glucuronide beta-glucuronidase (DIGOXIN_GLC_GLCAASE)
   Digoxin 16-Glucuronide + H2O => Digoxin + D-glucuronate + H+  (cytosol)
   Genes: 1181759.3.1175_56.peg

73. Deleobuvir Glucuronide beta-glucuronidase (DLB_GLC_GLCAASE)
   Deleobuvir Glucuronide + H2O => Deleobuvir + D-glucuronate + 2 H+  (cytosol)
   Genes: 1181759.3.1175_56.peg

74. Donepezil Metabolite M11 beta-glucuronidase (DNPZ_M11_GLCAASE)
   Donepezil Metabolite M11 + H2O => 6-O-Desmethyldonepezil + D-glucuronate  (cytosol)
   Genes: 1181759.3.1175_56.peg

75. Donepezil Metabolite M12 beta-glucuronidase (DNPZ_M12_GLCAASE)
   Donepezil Metabolite M12 + H2O => 5-O-Desmethyl Donepezil + D-glucuronate  (cytosol)
   Genes: 1181759.3.1175_56.peg

76. Donepezil Metabolite M13 beta-glucuronidase (DNPZ_M13_GLCAASE)
   Donepezil Metabolite M13 + H2O => Donepezil Metabolite M9 + D-glucuronate  (cytosol)
   Genes: 1181759.3.1175_56.peg

77. Donepezil Metabolite M14 beta-glucuronidase (DNPZ_M14_GLCAASE)
   Donepezil Metabolite M14 + H2O => Donepezil Metabolite M9 + D-glucuronate  (cytosol)
   Genes: 1181759.3.1175_56.peg

78. Etravarine Dihydroxylated Glucuronide beta-glucuronidase (DOH_ETR_GLC_GLCAASE)
   Etravarine Dihydroxylated Glucuronide + H2O => Etravarine Dihydroxylated (M4, M5, M6) + D-glucuronate + H+  (cytosol)
   Genes: 1181759.3.1175_56.peg

79. Dihydroxyvoriconazole Glucuronide beta-glucuronidase (DOH_VCZ_GLC_GLCAASE)
   Dihydroxyvoriconazole Glucuronide + H2O => Dihydroxyvoriconazole + D-glucuronate + H+  (cytosol)
   Genes: 1181759.3.1175_56.peg

80. Dextrorphan O-Glucuronide beta-glucuronidase (DXO_GLC_GLCAASE)
   Dextrorphan O-Glucuronide + H2O => Dextrorphan + D-glucuronate + H+  (cytosol)
   Genes: 1181759.3.1175_56.peg

81. Efavirenz Glucuronide beta-glucuronidase (EFV_GLC_GLCAASE)
   Efavirenz Glucuronide + H2O => Efavirenz + D-glucuronate + H+  (cytosol)
   Genes: 1181759.3.1175_56.peg

82. Eltrombopag Glucuronide (M2) beta-glucuronidase (ELTR_GLC_GLCAASE)
   Eltrombopag Glucuronide (M2) + H2O => Eltrombopag + D-glucuronate + H+  (cytosol)
   Genes: 1181759.3.1175_56.peg

83. Eltrombopag M4 (Glucuronide Conjugate) beta-glucuronidase (ELTR_M4_GLCAASE)
   Eltrombopag M4 (Glucuronide Conjugate) + H2O => D-glucuronate + H+ + Sb_Y (Intermediate Of M4)  (cytosol)
   Genes: 1181759.3.1175_56.peg

84. Estradiol-17-glucuronide beta-glucuronidase (ESTRADIOLGLC_GLCAASE)
   17beta-estradiol 3-glucosiduronic acid + H2O => Estradiol c + D-glucuronate + H+  (cytosol)
   Genes: 1181759.3.1175_56.peg

85. Estriol-16-glucuronide beta-glucuronidase (ESTRIOLGLC_GLCAASE)
   16-Glucuronide-estriol + H2O => Estriol c + D-glucuronate + H+  (cytosol)
   Genes: 1181759.3.1175_56.peg

86. Estrone-3-glucuronide beta-glucuronidase (ESTRONEGLC_GLCAASE)
   estrone 3-glucosiduronic acid + H2O => Estrone cytosol + D-glucuronate + H+  (cytosol)
   Genes: 1181759.3.1175_56.peg

87. Ezetimibe Glucuronide beta-glucuronidase (EZTMB_GLC_GLCAASE)
   Ezetimibe Glucuronide + H2O => Ezetimibe + D-glucuronate  (cytosol)
   Genes: 1181759.3.1175_56.peg

88. Cytosine Deaminase (5-Fluorocytosine) (FCSND)
   5-Fluorocytosine + H2O + H+ => 5-Fluorouracil + Ammonium  (cytosol)
   Genes: 1181759.3.4715.peg

89. Cytosine Deaminase (5-Fluorocytosine), periplasmatic (FCSNDepp)
   5-Fluorocytosine + H2O + H+ => 5-Fluorouracil + Ammonium  (periplasm)

90. fluvstatin-glucuronide beta-glucuronidase (FVSGLUC_GLCAASE)
   fluvstatin-glucuronide + H2O => fluvastatin + D-glucuronate  (cytosol)
   Genes: 1181759.3.1175_56.peg

91. des-isopropyl-dihydro-fluvastatin-tetranor-glucuronide beta-glucuronidase (FVSTETGLU_GLCAASE)
   des-isopropyl-dihydro-fluvastatin-tetranor-glucuronide + H2O => des-isopropyl-dihydro-fluvastatin-tetranor + D-glucuronate  (cytosol)
   Genes: 1181759.3.1175_56.peg

92. Galantamine Glucuronide beta-glucuronidase (GLTMN_GLC_GLCAASE)
   Galantamine Glucuronide + H2O => D-glucuronate + Galantamine  (cytosol)
   Genes: 1181759.3.1175_56.peg

93. Gemfibrozil 1-O-Beta-Glucuronide beta-glucuronidase (GMFL_GLC_GLCAASE)
   Gemfibrozil 1-O-Beta-Glucuronide + H2O => D-glucuronate + Gemfibrozil + H+  (cytosol)
   Genes: 1181759.3.1175_56.peg

94. M3 Glucuronide beta-glucuronidase (GMFL_MIII_GLC_GLCAASE)
   M3 Glucuronide + H2O => D-glucuronate + Gemfibrozil M3 (Benzoic Acid Metabolite) + H+  (cytosol)
   Genes: 1181759.3.1175_56.peg

95. M2 Glucuronide beta-glucuronidase (GMFL_MII_GLC_GLCAASE)
   M2 Glucuronide + H2O => D-glucuronate + Gemfibrozil M2 (Benzyl Alcohol Metabolite) + H+  (cytosol)
   Genes: 1181759.3.1175_56.peg

96. M1 Glucuronide beta-glucuronidase (GMFL_MI_GLC_GLCAASE)
   M1 Glucuronide + H2O => D-glucuronate + Gemfibrozil M1 (4-Ring Hydroxylated Metabolite) + H+  (cytosol)
   Genes: 1181759.3.1175_56.peg

97. glucuronide-thiomethyl-acetaminophen conjugate beta-glucuronidase (GTACMP_GLCAASE)
   glucuronide-thiomethyl-acetaminophen conjugate + H2O => D-glucuronate + thiomethyl-conjugate-acetaminophen  (cytosol)
   Genes: 1181759.3.1175_56.peg

98. H+/K+ Gastric/Non-Gastric P-ATPase And ABC ATPase, periplasmatic (HKtpp), EC 3.6.3.10, 3.6.3.12
   ATP [cytosol] + H2O [cytosol] + potassium [periplasm] => ADP [cytosol] + H+ [periplasm] + potassium [cytosol] + phosphate [cytosol]

99. Hesperetin 3 7-Diglucuronide beta-glucuronidase (HST_37_DIGLC_GLCAASE)
   H2O + Hesperetin 3,7-Diglucuronide => D-glucuronate + Hesperetin 7-O-Glucuronide (Aglycone Of Hesperidin)  (cytosol)
   Genes: 1181759.3.1175_56.peg

100. Hesperetin 7-O-Glucuronide (Aglycone Of Hesperidin) beta-glucuronidase (HST_7_GLC_GLCAASE)
   H2O + Hesperetin 7-O-Glucuronide (Aglycone Of Hesperidin) => D-glucuronate + Hesperetin  (cytosol)
   Genes: 1181759.3.1175_56.peg

101. Hesperetin 3 7-Diglucuronide beta-glucuronidase (HST_37_DIGLC_GLCAASE2)
   H2O + Hesperetin 3,7-Diglucuronide => D-glucuronate + Hesperetin 3-O-Glucuronide (Aglycone Of Hesperidin)  (cytosol)
   Genes: 1181759.3.1175_56.peg

102. Hesperetin 3-O-Glucuronide (Aglycone Of Hesperidin) beta-glucuronidase (HST_3_GLC_GLCAASE)
   H2O + Hesperetin 3-O-Glucuronide (Aglycone Of Hesperidin) => D-glucuronate + Hesperetin  (cytosol)
   Genes: 1181759.3.1175_56.peg

103. Hesperetin 3-O-Glucuronide 7-Sulfate beta-glucuronidase (HST_3GLC_7S_GLCAASE)
   H2O + Hesperetin 3-O-Glucuronide 7-Sulfate => D-glucuronate + H+ + Hesperetin 7-O-Sulfate  (cytosol)
   Genes: 1181759.3.1175_56.peg

104. Hesperetin 7-O-Glucuronide 3-Sulfate beta-glucuronidase (HST_7GLC_3S_GLCAASE)
   H2O + Hesperetin 7-O-Glucuronide 3-Sulfate => D-glucuronate + H+ + Hesperetin 3-O-Sulfate  (cytosol)
   Genes: 1181759.3.1175_56.peg

105. ibuprofen acyl glucuronide beta-glucuronidase (IBUPGLUC_GLCAASE)
   H2O + ibuprofen acyl glucuronide => D-glucuronate + H+ + ibuprofen-S  (cytosol)
   Genes: 1181759.3.1175_56.peg

106. Indomethacin Glucuronide beta-glucuronidase (IMN_GLC_GLCAASE)
   H2O + Indomethacin Glucuronide => D-glucuronate + H+ + Indomethacin  (cytosol)
   Genes: 1181759.3.1175_56.peg

107. Indanyl Glucuronide M1 beta-glucuronidase (INV_M1_GLCAASE)
   H2O + Indanyl Glucuronide M1 => D-glucuronate + H+ + Indinavir  (cytosol)
   Genes: 1181759.3.1175_56.peg

108. 5-aminosalicylic acid acetylation (ISNZDAc)
   Acetyl-CoA + Isoniazid <=> N-Acetylisoniazid + CoA  (cytosol)
   Genes: 1181759.3.1043_48.peg

109. Isosorbide 5-Mononitrate 2-Beta-D-Glucuronide beta-glucuronidase (ISOSORBIDE_5MN_GLC_GLCAASE)
   H2O + Isosorbide 5-Mononitrate 2-Beta-D-Glucuronide => D-glucuronate + Isosorbide 5-Mononitrate  (cytosol)
   Genes: 1181759.3.1175_56.peg

110. Ketoprofen Glucuronide beta-glucuronidase (KPROFEN_GLC_GLCAASE)
   H2O + Ketoprofen Glucuronide => D-glucuronate + H+ + Ketoprofen (2-(3-Benzoylphenyl)Propionic Acid)  (cytosol)
   Genes: 1181759.3.1175_56.peg

111. Losartan-N1-glucuronide beta-glucuronidase (LSTN1GLUC_GLCAASE)
   H2O + Losartan-N1-glucuronide => D-glucuronate + H+ + Losartan  (cytosol)
   Genes: 1181759.3.1175_56.peg

112. Losartan-M4 (glucuronide derivative) beta-glucuronidase (LSTNM4_GLCAASE)
   H2O + Losartan-M4 (glucuronide derivative) => D-glucuronate + H+ + Losartan-E3174/ losartan-M6  (cytosol)
   Genes: 1181759.3.1175_56.peg

113. Losartan-N2-glucuronide / Losartan-M7 beta-glucuronidase (LSTNM7_GLCAASE)
   H2O + Losartan-N2-glucuronide / Losartan-M7 => D-glucuronate + H+ + Losartan  (cytosol)
   Genes: 1181759.3.1175_56.peg

114. Midazolam-glucuronide beta-glucuronidase (MDZGLC_GLCAASE)
   H2O + Midazolam-Glucuronide => D-glucuronate + H+ + Midazolam  (cytosol)
   Genes: 1181759.3.1175_56.peg

115. Midazolam Glucuronide beta-glucuronidase (MDZ_GLC_GLCAASE)
   H2O + Midazolam Glucuronide => D-glucuronate + Midazolam  (cytosol)
   Genes: 1181759.3.1175_56.peg

116. Misonidazole Glucuronide beta-glucuronidase (MISO_GLC_GLCAASE)
   H2O + Misonidazole Glucuronide => D-glucuronate + Misonidazole  (cytosol)
   Genes: 1181759.3.1175_56.peg

117. Morphine 3-Glucuronide beta-glucuronidase (MRPHN_3GLC_GLCAASE)
   H2O + Morphine 3-Glucuronide => D-glucuronate + H+ + Morphine  (cytosol)
   Genes: 1181759.3.1175_56.peg

118. Morphine 6-Glucuronide beta-glucuronidase (MRPHN_6GLC_GLCAASE)
   H2O + Morphine 6-Glucuronide => D-glucuronate + H+ + Morphine  (cytosol)
   Genes: 1181759.3.1175_56.peg

119. Metronidazole Beta-D-Glucuronide beta-glucuronidase (MTZ_GLC_GLCAASE)
   H2O + Metronidazole Beta-D-Glucuronide => D-glucuronate + Metronidazole  (cytosol)
   Genes: 1181759.3.1175_56.peg

120. Nisoldipine (M5) Glucuronide beta-glucuronidase (NSLDP_M5_GLC_GLCAASE)
   H2O + Nisoldipine (M5) Glucuronide => D-glucuronate + H+ + Nisoldipine (M5)  (cytosol)
   Genes: 1181759.3.1175_56.peg

121. Norverapamil Glucuronide beta-glucuronidase (NVERP_GLC_GLCAASE)
   H2O + H+ + Norverapamil Glucuronide => D-glucuronate + Norverapamil  (cytosol)
   Genes: 1181759.3.1175_56.peg

122. beta-glucuronidase reaction product export Norverapamil, periplasmatic (NVERPtepp)
   Norverapamil [cytosol] => Norverapamil [periplasm]

123. Nitrazepam Microbiota nitroreduction, periplasmatic (NZP_NRepp)
   3 H+ [periplasm] + 3 NADPH [cytosol] + Nitrazepam, Benzalin, Neozepam [periplasm] <=> 7-Amino Nitrozepam [periplasm] + 2 H2O [periplasm] + 3 NADP+ [cytosol]

124. N-Hydroxylated Phenacetin Glucuronide beta-glucuronidase (N_OH_PHTN_GLC_GLCAASE)
   N-Hydroxylated Phenacetin Glucuronide + H2O => N-Hydroxylated Phenacetin + D-glucuronate  (cytosol)
   Genes: 1181759.3.1175_56.peg

125. O-Desmethylepigalantamine Glucuronide beta-glucuronidase (ODSM_EGLTMN_GLC_GLCAASE)
   H2O + O-Desmethylepigalantamine Glucuronide => D-glucuronate + O-Desmethylepigalantamine  (cytosol)
   Genes: 1181759.3.1175_56.peg

126. O-Desmethylgalantamine Glucuronide beta-glucuronidase (ODSM_GLTMN_GLC_GLCAASE)
   H2O + O-Desmethylgalantamine Glucuronide => D-glucuronate + O-Desmethylgalantamine  (cytosol)
   Genes: 1181759.3.1175_56.peg

127. Etravarine Monohydroxylated Glucuronide (M7) beta-glucuronidase (OH_ETR_GLC_GLCAASE)
   H2O + Etravarine Monohydroxylated Glucuronide (M7) => D-glucuronate + H+ + Etravarine Monohydroxylated (M1, M2, M3)  (cytosol)
   Genes: 1181759.3.1175_56.peg

128. Phenobarbital O-Glucuronide beta-glucuronidase (OH_PBL_GLC_GLCAASE)
   H2O + Phenobarbital O-Glucuronide => D-glucuronate + P-Hydroxyphenobarbital  (cytosol)
   Genes: 1181759.3.1175_56.peg

129. 3-(3-Hydroxyphenyl)Propionate Glucuronide beta-glucuronidase (PHPPA_GLC_GLCAASE)
   H2O + 3-(3-Hydroxyphenyl)Propionate Glucuronide => D-glucuronate + p-hydroxyphenylpropionic acid  (cytosol)
   Genes: 1181759.3.1175_56.peg

130. Phenacetin Glucuronide beta-glucuronidase (PHTN_GLC_GLCAASE)
   H2O + Phenacetin Glucuronide => N-Hydroxylated Phenacetin + D-glucuronate  (cytosol)
   Genes: 1181759.3.1175_56.peg

131. Probenecid Acyl Beta-D-Glucuronide beta-glucuronidase (PROB_GLC_GLCAASE)
   H2O + Probenecid Acyl Beta-D-Glucuronide => D-glucuronate + H+ + Probenecid  (cytosol)
   Genes: 1181759.3.1175_56.peg

132. Prontosil Glucuronide beta-glucuronidase (PRONT_GLC_GLCAASE)
   H2O + Prontosil Glucuronide => D-glucuronate + Prontosil  (cytosol)
   Genes: 1181759.3.1175_56.peg

133. Propranolol Glucuronide beta-glucuronidase (PROPL_GLC_GLCAASE)
   H2O + Propranolol Glucuronide => D-glucuronate + Propranolol  (cytosol)
   Genes: 1181759.3.1175_56.peg

134. Paroxetine Mii Glucuronide beta-glucuronidase (PRX_MII_GLC_GLCAASE)
   H2O + Paroxetine Mii Glucuronide => D-glucuronate + H+ + Paroxetine Mii  (cytosol)
   Genes: 1181759.3.1175_56.peg

135. Paroxetine Mi Glucuronide beta-glucuronidase (PRX_MI_GLC_GLCAASE)
   H2O + Paroxetine Mi Glucuronide => D-glucuronate + H+ + Paroxetine Mi  (cytosol)
   Genes: 1181759.3.1175_56.peg

136. pitavastatin-glucuronide beta-glucuronidase (PTVSTGLUC_GLCAASE)
   2 H2O + pitavastatin-glucuronide => 2 D-glucuronate + 2 H+ + pitavastatin  (cytosol)
   Genes: 1181759.3.1175_56.peg

137. pravastatin glucuronide beta-glucuronidase (PVSGLUC_GLCAASE)
   H2O + pravastatin glucuronide => D-glucuronate + pravastatin  (cytosol)
   Genes: 1181759.3.1175_56.peg

138. Lactam N-Glucuronide Of R406 beta-glucuronidase (R406_GLC_GLCAASE)
   H2O + Lactam N-Glucuronide Of R406 => D-glucuronate + H+ + R406  (cytosol)
   Genes: 1181759.3.1175_56.peg

139. Glucuronide R529 beta-glucuronidase (R529_GLC_GLCAASE)
   H2O + Glucuronide R529 => D-glucuronate + H+ + R529  (cytosol)
   Genes: 1181759.3.1175_56.peg

140. Regorafenib-glucuronide beta-glucuronidase (REGFNB_GLC_GLCAASE)
   H2O + regorafenib-N-ß-glucuronide => D-glucuronate + H+ + Regorafenib  (cytosol)
   Genes: 1181759.3.1175_56.peg

141. Repaglinide Acyl-Beta-D-Glucuronide beta-glucuronidase (REP_GLC_GLCAASE)
   H2O + Repaglinide Acyl-Beta-D-Glucuronide => D-glucuronate + H+ + Repaglinide  (cytosol)
   Genes: 1181759.3.1175_56.peg

142. SKF 104557 Carbamyl Glucuronide beta-glucuronidase (RPN_104557_CB_GLC_GLCAASE)
   H2O + SKF 104557 Carbamyl Glucuronide => CO2 + D-glucuronate + H+ + SKF 104557 (N-Despropyl Ropinirole)  (cytosol)
   Genes: 1181759.3.1175_56.peg

143. SKF 96990 Glucuronide beta-glucuronidase (RPN_96990_GLC_GLCAASE)
   H2O + SKF 96990 Glucuronide => D-glucuronate + SKF 96990  (cytosol)
   Genes: 1181759.3.1175_56.peg

144. SKF 89124 Glucuronide beta-glucuronidase (RPN_OH_GLC_GLCAASE)
   H2O + SKF 89124 Glucuronide => D-glucuronate + Hydroxy Ropinirole  (cytosol)
   Genes: 1181759.3.1175_56.peg

145. rosuvastatin-glucuronide beta-glucuronidase (RSVGLUC_GLCAASE)
   2 H2O + rosuvastatin-glucuronide => 2 D-glucuronate + 2 H+ + rosuvastatin  (cytosol)
   Genes: 1181759.3.1175_56.peg

146. R-6-Hydroxywarfarin Glucuronate beta-glucuronidase (R_6OH_WARF_GLC_GLCAASE)
   R-6-Hydroxywarfarin Glucuronate + H2O => R-6-Hydroxywarfarin + D-glucuronate + 2 H+  (cytosol)
   Genes: 1181759.3.1175_56.peg

147. R-7-Hydroxy Warfarin Glucuronate beta-glucuronidase (R_7OH_WARF_GLC_GLCAASE)
   R-7-Hydroxy Warfarin Glucuronate + H2O => R-7-Hydroxywarfarin + D-glucuronate + 2 H+  (cytosol)
   Genes: 1181759.3.1175_56.peg

148. R-8-Hydroxywarfarin Glucuronate beta-glucuronidase (R_8OH_WARF_GLC_GLCAASE)
   R-8-Hydroxywarfarin Glucuronate + H2O => R-8-Hydroxywarfarin + D-glucuronate + 2 H+  (cytosol)
   Genes: 1181759.3.1175_56.peg

149. SCH 488128 beta-glucuronidase (SCH_488128_GLCAASE)
   H2O + SCH 488128 => Ezetimibe + D-glucuronate  (cytosol)
   Genes: 1181759.3.1175_56.peg

150. SCH 57871 Glucuronide beta-glucuronidase (SCH_57871_GLC_GLCAASE)
   H2O + SCH 57871 Glucuronide => D-glucuronate + SCH 57871  (cytosol)
   Genes: 1181759.3.1175_56.peg

151. Selenate reductase (2-demethylmenaquinone), periplasmatic (SELRdmqpp)
   2-Demethylmenaquinol 8 [cytosol] + selenate [periplasm] => 2-Demethylmenaquinone 8 [cytosol] + H2O [periplasm] + selenite [periplasm]

152. Selenate reductase (Menaquinol), periplasmatic (SELRmqpp)
   Menaquinol 8 [cytosol] + selenate [periplasm] => H2O [periplasm] + Menaquinone 8 [cytosol] + selenite [periplasm]

153. Nw 1689 Acyl Glucuronide beta-glucuronidase (SFND_1689_GLC_GLCAASE)
   H2O + Nw 1689 Acyl Glucuronide => D-glucuronate + H+ + Nw 1689 (N-Dealkylated Safinamide)  (cytosol)
   Genes: 1181759.3.1175_56.peg

154. Sulfathiazole Glucuronide beta-glucuronidase (SFTZ_GLC_GLCAASE)
   H2O + Sulfathiazole Glucuronide => D-glucuronate + Sulfathiazole  (cytosol)
   Genes: 1181759.3.1175_56.peg

155. simvastatin-acyl-glucuronide beta-glucuronidase (SIMVGLUC_GLCAASE)
   H2O + simvastatin-acyl-glucuronide => D-glucuronate + H+ + simvastatin dihydroxy acid form  (cytosol)
   Genes: 1181759.3.1175_56.peg

156. 2-Sulfamoylacetylphenol Glucuronide beta-glucuronidase (SMAP_GLC_GLCAASE)
   H2O + 2-Sulfamoylacetylphenol Glucuronide => D-glucuronate + H+ + 2-Sulfamoylacetylphenol  (cytosol)
   Genes: 1181759.3.1175_56.peg

157. SN38 glucuronide beta-glucuronidase (SN38G_GLCAASE)
   H2O + SN38 glucuronide => D-glucuronate + H+ + SN-38  (cytosol)
   Genes: 1181759.3.1175_56.peg

158. Sulfinpyrazone Glucuronide beta-glucuronidase (SPZ_GLC_GLCAASE)
   H2O + Sulfinpyrazone Glucuronide => D-glucuronate + Sulfinpyrazone  (cytosol)
   Genes: 1181759.3.1175_56.peg

159. Sulfinpyrazone Sulfone Glucuronide beta-glucuronidase (SPZ_SFN_GLC_GLCAASE)
   H2O + Sulfinpyrazone Sulfone Glucuronide => D-glucuronate + Sulfinpyrazone Sulfone  (cytosol)
   Genes: 1181759.3.1175_56.peg

160. Sitagliptin M3 (Ether Glucuronide Conjugate Of A Hydroxylated Derivative) beta-glucuronidase (STG_M3_GLCAASE)
   H2O + Sitagliptin M3 (Ether Glucuronide Conjugate Of A Hydroxylated Derivative) => D-glucuronate + Sitagliptin  (cytosol)
   Genes: 1181759.3.1175_56.peg

161. Sitagliptin M4 (N-Carbomyl Glucuronide Conjugate) beta-glucuronidase (STG_M4_GLCAASE)
   H2O + H+ + Sitagliptin M4 (N-Carbomyl Glucuronide Conjugate) => CO2 + D-glucuronate + Sitagliptin  (cytosol)
   Genes: 1181759.3.1175_56.peg

162. S-4-Hydroxywarfarin Glucuronate beta-glucuronidase (S_4OH_WARF_GLC_GLCAASE)
   S-4-Hydroxywarfarin Glucuronate + H2O => S-4-Hydroxywarfarin + D-glucuronate + 2 H+  (cytosol)
   Genes: 1181759.3.1175_56.peg

163. S-6-Hydroxywarfarin Glucuronate beta-glucuronidase (S_6OH_WARF_GLC_GLCAASE)
   S-6-Hydroxywarfarin Glucuronate + H2O => S-6-Hydroxywarfarin + D-glucuronate + 2 H+  (cytosol)
   Genes: 1181759.3.1175_56.peg

164. N-(2-Methyl-3-Chlorophenyl)-Anthranilic Acid beta-glucuronidase (TAT_GLCAASE)
   H2O + N-(2-Methyl-3-Chlorophenyl)-Anthranilic Acid => D-glucuronate + H+ + Tolfenamic Acid  (cytosol)
   Genes: 1181759.3.1175_56.peg

165. Troglitazone Glucuronide beta-glucuronidase (TGZ_GLC_GLCAASE)
   H2O + Troglitazone Glucuronide => D-glucuronate + Troglitazone  (cytosol)
   Genes: 1181759.3.1175_56.peg

166. NAD(P) transhydrogenase, periplasmatic (THD2pp), EC 1.6.1.1
   2 H+ [periplasm] + NADH [cytosol] + NADP+ [cytosol] => 2 H+ [cytosol] + NAD+ [cytosol] + NADPH [cytosol]

167. N-(2-Hydroxymethyl-3-Chlorophenyl)-Anthranilic Acid beta-glucuronidase (TLF_A_M1_GLCAASE)
   H2O + N-(2-Hydroxymethyl-3-Chlorophenyl)-Anthranilic Acid => D-glucuronate + H+ + Tolfenamic Acid 2  (cytosol)
   Genes: 1181759.3.1175_56.peg

168. N-(2-Hydroxymethyl-3-Chloro-4-Hydroxyphenyl)-Anthranilic Acid beta-glucuronidase (TLF_A_M2_GLCAASE)
   H2O + N-(2-Hydroxymethyl-3-Chloro-4-Hydroxyphenyl)-Anthranilic Acid => D-glucuronate + H+ + Tolfenamic Acid 2A  (cytosol)
   Genes: 1181759.3.1175_56.peg

169. N-(2-Formyl-3-Chlorophenyl) Anthranilic Acid beta-glucuronidase (TLF_A_M3_GLCAASE)
   H2O + N-(2-Formyl-3-Chlorophenyl) Anthranilic Acid => D-glucuronate + H+ + Tolfenamic Acid 3  (cytosol)
   Genes: 1181759.3.1175_56.peg

170. Tolfenamic Acid M4A beta-glucuronidase (TLF_A_M4A_GLCAASE)
   H2O + Tolfenamic Acid M4A => D-glucuronate + H+ + Tolfenamic Acid 1A  (cytosol)
   Genes: 1181759.3.1175_56.peg

171. N-(2-Methyl-3- Chloro-4-Hydroxyphenyl)-Anthranilic Acid beta-glucuronidase (TLF_A_M4_GLCAASE)
   H2O + N-(2-Methyl-3- Chloro-4-Hydroxyphenyl)-Anthranilic Acid => D-glucuronate + H+ + Tolfenamic Acid 1A  (cytosol)
   Genes: 1181759.3.1175_56.peg

172. Tolfenamic Acid M5A beta-glucuronidase (TLF_A_M5A_GLCAASE)
   H2O + Tolfenamic Acid M5A => D-glucuronate + Tolfenamic Acid 1B  (cytosol)
   Genes: 1181759.3.1175_56.peg

173. Tolfenamic Acid M5B beta-glucuronidase (TLF_A_M5B_GLCAASE)
   H2O + Tolfenamic Acid M5B => D-glucuronate + N-(2-Methyl-3-Chloro-5-Hydroxyphenyl)-Anthranilic Acid  (cytosol)
   Genes: 1181759.3.1175_56.peg

174. N-(2-Methyl-3-Chloro-5-Hydroxyphenyl)-Anthranilic Acid beta-glucuronidase (TLF_A_M5_GLCAASE)
   H2O + N-(2-Methyl-3-Chloro-5-Hydroxyphenyl)-Anthranilic Acid => D-glucuronate + H+ + Tolfenamic Acid 1B  (cytosol)
   Genes: 1181759.3.1175_56.peg

175. N-(2-Carboxy-3-Chlorophenyl)-Anthranilic Acid beta-glucuronidase (TLF_A_M6_GLCAASE)
   H2O + N-(2-Carboxy-3-Chlorophenyl)-Anthranilic Acid => D-glucuronate + H+ + Tolfenamic Acid 4  (cytosol)
   Genes: 1181759.3.1175_56.peg

176. N-(2-Methyl-3-Chloro-4-Metoxyphenyl)-Anthranilic Acid beta-glucuronidase (TLF_A_M9_GLCAASE)
   H2O + N-(2-Methyl-3-Chloro-4-Metoxyphenyl)-Anthranilic Acid => D-glucuronate + H+ + Tolfenamic Acid 1X  (cytosol)
   Genes: 1181759.3.1175_56.peg

177. Telmisartan Glucuronide beta-glucuronidase (TLMS_GLC_GLCAASE)
   H2O + Telmisartan Glucuronide => D-glucuronate + H+ + Telmisartan  (cytosol)
   Genes: 1181759.3.1175_56.peg

178. Tolcapone N-Acetyl Amino Glucuronide beta-glucuronidase (TOLCP_AC_GLC_GLCAASE)
   H2O + Tolcapone N-Acetyl Amino Glucuronide => D-glucuronate + Tolcapone N-Acetyl Amino Metabolite  (cytosol)
   Genes: 1181759.3.1175_56.peg

179. Tolcapone Amine Glucuronide beta-glucuronidase (TOLCP_AM_GLC_GLCAASE)
   H2O + Tolcapone Amine Glucuronide => D-glucuronate + Tolcapone Amine Derivative  (cytosol)
   Genes: 1181759.3.1175_56.peg

180. Tolcapone 3-Beta-D-Glucuronide beta-glucuronidase (TOLCP_GLC_GLCAASE)
   H2O + Tolcapone 3-Beta-D-Glucuronide => D-glucuronate + Tolcapone  (cytosol)
   Genes: 1181759.3.1175_56.peg

181. Tempol 1-O-Glucuronide And 4-O-Glucoside beta-glucuronidase (TPNO_1GLC_4G_GLCAASE)
   H2O + Tempol 1-O-Glucuronide And 4-O-Glucoside => D-glucuronate + H+ + Tempol 4-O-Glucoside  (cytosol)
   Genes: 1181759.3.1175_56.peg

182. Tempol 4-O-Glucuronide beta-glucuronidase (TPNO_4GLC_GLCAASE)
   H2O + Tempol 4-O-Glucuronide => D-glucuronate + H+ + Tempol Hydroxylamine  (cytosol)
   Genes: 1181759.3.1175_56.peg

183. thiomethyl-sulphoxide-acetaminophen-glucuronide beta-glucuronidase (TSACMGLUC_GLCAASE)
   H2O + thiomethyl-sulphoxide-acetaminophen-glucuronide => D-glucuronate + thiomethyl-sulphoxide-conjugate-acetaminophen  (cytosol)
   Genes: 1181759.3.1175_56.peg

184. Eltrombopag M3 (Glucuronide Conjugate) beta-glucuronidase (ELTR_M3_GLCAASE)
   2 S-Adenosyl-L-homocysteine + Eltrombopag M3 (Glucuronide Conjugate) + 4 H+ + 2 NADH => 2 S-Adenosyl-L-methionine + D-glucuronate + 2 NAD+ + Sb-611855 (Intermediate Of M3)  (cytosol)
   Genes: 1181759.3.1175_56.peg

185. glucuronide-conjugate of 3-methoxy-acetaminophen beta-glucuronidase (GLC3MEACP_GLCAASE)
   S-Adenosyl-L-methionine + glucuronide-conjugate of 3-methoxy-acetaminophen + H2O => 3-methoxy-acetaminophen + S-Adenosyl-L-homocysteine + D-glucuronate + H+  (cytosol)
   Genes: 1181759.3.1175_56.peg